# Metabolic pathways - Thermoanaerobacterium thermosaccharolyticum DSM 571 (part 5 of 5)
KEGG pathway ttm01100
Organism: Thermoanaerobacterium thermosaccharolyticum DSM 571 (Prokaryotes > Bacteria > Clostridia > Thermoanaerobacterium)
Derived from the reference map by orthology, which does not show that the pathway is active here.

Further reactions
* ADP-glucose <=> alpha-Maltose 1-phosphate. ADP-glucose + D-Glucose 1-phosphate <=> ADP + alpha-Maltose 1-phosphate (R11530, EC 2.4.1.342). Catalysed by alpha-maltose-1-phosphate synthase: Tthe_2417.
* Starch <=> alpha-D-Glucose. Starch + H2O <=> D-Glucose + Starch (R01790, EC 3.2.1.3). Catalysed by glucoamylase: Tthe_0773.
* Starch <=> Dextrin. Starch <=> Dextrin + Maltose (R02112, EC 3.2.1.133). Catalysed by cyclomaltodextrinase / maltogenic alpha-amylase / neopullulanase: Tthe_0763.
* Cyclomaltodextrin <=> Maltodextrin. Cyclomaltodextrin + H2O <=> Maltodextrin (R03122, EC 3.2.1.54). Catalysed by cyclomaltodextrinase / maltogenic alpha-amylase / neopullulanase: Tthe_0763.
* Maltodextrin <=> Maltose. Maltodextrin + H2O <=> Maltose (R11262, EC 3.2.1.133). Catalysed by cyclomaltodextrinase / maltogenic alpha-amylase / neopullulanase: Tthe_0763.
* Maltose <=> alpha-Maltose 1-phosphate. ATP + Maltose <=> ADP + alpha-Maltose 1-phosphate (R09945, EC 2.7.1.175). Catalysed by maltokinase: Tthe_2418.
* Naringenin <=> Naringenin 7-O-beta-D-glucoside. Naringenin 7-O-beta-D-glucoside + H2O <=> Naringenin + beta-D-Glucose (R13081, EC 3.2.1.21). Catalysed by beta-glucosidase: Tthe_0696, Tthe_2487; beta-glucosidase: Tthe_1813.
* (S)-4-Hydroxymandelonitrile <=> Dhurrin. Dhurrin + H2O <=> (S)-4-Hydroxymandelonitrile + beta-D-Glucose (R10035, EC 3.2.1.21). Catalysed by beta-glucosidase: Tthe_0696, Tthe_2487; beta-glucosidase: Tthe_1813.
* Reduced FMN <=> Prenylated FMNH2. Dimethylallyl phosphate + Reduced FMN <=> Prenylated FMNH2 + Orthophosphate (R11225, EC 2.5.1.129). Catalysed by flavin prenyltransferase: Tthe_0688.
* L-Ribulose 5-phosphate <=> L-Ribulose. ATP + L-Ribulose <=> ADP + L-Ribulose 5-phosphate (R02439, EC 2.7.1.16). Catalysed by L-ribulokinase: Tthe_0667.
* Propanoate <=> Propanoyl phosphate. ATP + Propanoate <=> ADP + Propanoyl phosphate (R01353, EC 2.7.2.1). Catalysed by acetate kinase: Tthe_1501.
* D-Tagatose 6-phosphate <=> D-Tagatose 1,6-bisphosphate. D-Tagatose 6-phosphate + ATP <=> D-Tagatose 1,6-bisphosphate + ADP (R03236, EC 2.7.1.11). Catalysed by 6-phosphofructokinase 1: Tthe_0770.
* D-Tagatose 1,6-bisphosphate <=> D-Glyceraldehyde 3-phosphate. D-Tagatose 1,6-bisphosphate <=> Glycerone phosphate + D-Glyceraldehyde 3-phosphate (R01069, EC 4.1.2.40). Catalysed by tagatose 1,6-diphosphate aldolase GatY/KbaY: Tthe_1728.
* D-Tagatose 6-phosphate <=> D-Tagatose 1,6-bisphosphate. CTP + D-Tagatose 6-phosphate <=> CDP + D-Tagatose 1,6-bisphosphate (R03237, EC 2.7.1.11). Catalysed by 6-phosphofructokinase 1: Tthe_0770.
* D-Tagatose 6-phosphate <=> D-Tagatose 1,6-bisphosphate. UTP + D-Tagatose 6-phosphate <=> UDP + D-Tagatose 1,6-bisphosphate (R03238, EC 2.7.1.11). Catalysed by 6-phosphofructokinase 1: Tthe_0770.
* D-Tagatose 6-phosphate <=> D-Tagatose 1,6-bisphosphate. ITP + D-Tagatose 6-phosphate <=> IDP + D-Tagatose 1,6-bisphosphate (R03239, EC 2.7.1.11). Catalysed by 6-phosphofructokinase 1: Tthe_0770.
* Glycerone <=> Glycerone phosphate. Phosphoenolpyruvate + Glycerone <=> Pyruvate + Glycerone phosphate (R01012, EC 2.7.1.121). Catalysed by phosphoenolpyruvate---glycerone phosphotransferase subunit DhaK: Tthe_0591; phosphoenolpyruvate---glycerone phosphotransferase subunit DhaL: Tthe_0592; phosphoenolpyruvate---glycerone phosphotransferase subunit DhaM: Tthe_0593.
* Glycerone <=> Glycerol. Glycerol + NAD+ <=> Glycerone + NADH + H+ (R01034, EC 1.1.1.6). Catalysed by glycerol dehydrogenase: Tthe_1821.
* Putrescine <=> 4-Aminobutyraldehyde. Putrescine + 2-Oxoglutarate <=> 4-Aminobutyraldehyde + L-Glutamate (R01155, EC 2.6.1.82). Catalysed by putrescine aminotransferase: Tthe_0388.
* 5-Hydroxy-N-formylkynurenine <=> 5-Hydroxykynurenine. 5-Hydroxy-N-formylkynurenine + H2O <=> 5-Hydroxykynurenine + Formate (R04911, EC 3.5.1.9). Catalysed by arylformamidase: Tthe_1639.
* 3,4-Dihydroxymandelaldehyde <=> 3,4-Dihydroxyphenylethyleneglycol. 3,4-Dihydroxyphenylethyleneglycol + NAD+ <=> 3,4-Dihydroxymandelaldehyde + NADH + H+ (R04880, EC 1.1.1.1). Catalysed by alcohol dehydrogenase: Tthe_0472, Tthe_0864; acetaldehyde dehydrogenase / alcohol dehydrogenase: Tthe_2646.
* N-Methylhydantoin <=> N-Carbamoylsarcosine. ATP + N-Methylhydantoin + 2 H2O <=> ADP + Orthophosphate + N-Carbamoylsarcosine (R03187, EC 3.5.2.14). Catalysed by N-methylhydantoinase A: Tthe_1718.
* 3'-Phosphoadenylyl sulfate <=> Adenylyl sulfate. 3'-Phosphoadenylyl sulfate + H2O <=> Adenylyl sulfate + Orthophosphate (R00508, EC 3.1.3.7). Catalysed by bifunctional oligoribonuclease and PAP phosphatase NrnA: Tthe_1407.
* Galactitol <=> Galactitol 1-phosphate. Galactitol + Protein N(pi)-phospho-L-histidine <=> Galactitol 1-phosphate + Protein histidine (R05570, EC 2.7.1.200). Catalysed by galactitol PTS system EIIA component: Tthe_1913; galactitol PTS system EIIB component: Tthe_1912; galactitol PTS system EIIC component: Tthe_1911.
* D-Galactose <=> D-Tagatose (R13545, EC 5.3.1.4). Catalysed by L-arabinose isomerase: Tthe_0666.
* Arabinan <=> L-Arabinose. Arabinan + H2O <=> Arabinan + L-Arabinose (R01762, EC 3.2.1.55). Catalysed by alpha-L-arabinofuranosidase: Tthe_0363, Tthe_0656.
* Lactose <=> alpha-D-Glucose + D-Galactose. Lactose + H2O <=> alpha-D-Glucose + D-Galactose (R01678, EC 3.2.1.23). Catalysed by beta-galactosidase: Tthe_1930.
* Raffinose <=> Sucrose. Raffinose + H2O <=> D-Galactose + Sucrose (R01103, EC 3.2.1.22). Catalysed by alpha-galactosidase: Tthe_0140.
* Raffinose <=> Melibiose. Raffinose + H2O <=> Melibiose + D-Fructose (R02410, EC 3.2.1.26). Catalysed by beta-fructofuranosidase: Tthe_1924.
* Melibiose <=> D-Glucose. Melibiose + H2O <=> D-Galactose + D-Glucose (R01101, EC 3.2.1.22). Catalysed by alpha-galactosidase: Tthe_0140.
* Stachyose <=> D-Gal alpha 1->6D-Gal alpha 1->6D-Glucose. Stachyose + H2O <=> D-Gal alpha 1->6D-Gal alpha 1->6D-Glucose + D-Fructose (R03635, EC 3.2.1.26). Catalysed by beta-fructofuranosidase: Tthe_1924.
* D-Gal alpha 1->6D-Gal alpha 1->6D-Glucose <=> D-Galactose. D-Gal alpha 1->6D-Gal alpha 1->6D-Glucose + H2O <=> D-Galactose + Melibiose (R05549, EC 3.2.1.22). Catalysed by alpha-galactosidase: Tthe_0140.
* Raffinose <=> Stachyose. Stachyose + H2O <=> Raffinose + D-Galactose (R03634, EC 3.2.1.22). Catalysed by alpha-galactosidase: Tthe_0140.
* sn-Glycerol 3-phosphate <=> Glycerone phosphate. sn-Glycerol 3-phosphate + NAD+ <=> Glycerone phosphate + NADH + H+ (R00842, EC 1.1.1.94). Catalysed by glycerol-3-phosphate dehydrogenase (NAD(P)+): Tthe_1740.
* sn-Glycerol 3-phosphate <=> Glycerone phosphate. sn-Glycerol 3-phosphate + NADP+ <=> Glycerone phosphate + NADPH + H+ (R00844, EC 1.1.1.94). Catalysed by glycerol-3-phosphate dehydrogenase (NAD(P)+): Tthe_1740.
* sn-Glycerol 3-phosphate <=> Glycerol. ATP + Glycerol <=> ADP + sn-Glycerol 3-phosphate (R00847, EC 2.7.1.30). Catalysed by glycerol kinase: Tthe_0586.
* sn-Glycerol 3-phosphate <=> Glycerone phosphate. sn-Glycerol 3-phosphate + FAD <=> Glycerone phosphate + FADH2 (R00848, EC 1.1.5.3). Catalysed by glycerol-3-phosphate dehydrogenase: Tthe_0587.
* sn-Glycerol 3-phosphate <=> 1-Acyl-sn-glycerol 3-phosphate. Acyl phosphate + sn-Glycerol 3-phosphate <=> 1-Acyl-sn-glycerol 3-phosphate + Orthophosphate (R12241, EC 2.3.1.275). Catalysed by acyl phosphate:glycerol-3-phosphate acyltransferase: Tthe_0581, Tthe_1741.
* 1,2-Diacyl-sn-glycerol <=> Phosphatidate. ATP + 1,2-Diacyl-sn-glycerol <=> ADP + Phosphatidate (R02240, EC 2.7.1.107). Catalysed by diacylglycerol kinase (ATP): Tthe_1199.
* 1,2-Diacyl-sn-glycerol <=> 3-D-Glucosyl-1,2-diacylglycerol. UDP-glucose + 1,2-Diacyl-sn-glycerol <=> UDP + 3-D-Glucosyl-1,2-diacylglycerol (R02689, EC 2.4.1.315). Catalysed by processive 1,2-diacylglycerol beta-glucosyltransferase: Tthe_0231.
* 3-D-Glucosyl-1,2-diacylglycerol <=> Diglucosyldiacylglycerol. 3-D-Glucosyl-1,2-diacylglycerol + UDP-glucose <=> Diglucosyldiacylglycerol + UDP (R04377, EC 2.4.1.315). Catalysed by processive 1,2-diacylglycerol beta-glucosyltransferase: Tthe_0231.
* N-Acetyl-D-glucosamine 6-phosphate <=> D-Glucosamine 6-phosphate. N-Acetyl-D-glucosamine 6-phosphate + H2O <=> D-Glucosamine 6-phosphate + Acetate (R02059, EC 3.5.1.25). Catalysed by N-acetylglucosamine-6-phosphate deacetylase: Tthe_2213.
* N-Acetyl-D-glucosamine 6-phosphate <=> N-Acetylmuramic acid 6-phosphate. (R)-Lactate + N-Acetyl-D-glucosamine 6-phosphate <=> N-Acetylmuramic acid 6-phosphate + H2O (R08555, EC 4.2.1.126). Catalysed by N-acetylmuramic acid 6-phosphate etherase: Tthe_2346.
* Lactosylceramide <=> Globotriaosylceramide. H2O + Globotriaosylceramide <=> D-Galactose + Lactosylceramide (R05961, EC 3.2.1.22). Catalysed by alpha-galactosidase: Tthe_0140.
* 5-Dehydro-4-deoxy-D-glucuronate <=> (4S)-4,6-Dihydroxy-2,5-dioxohexanoate (R04383, EC 5.3.1.17). Catalysed by 4-deoxy-L-threo-5-hexosulose-uronate ketol-isomerase: Tthe_2383.
* CDP-diacylglycerol <=> Phosphatidylglycerophosphate. CDP-diacylglycerol + sn-Glycerol 3-phosphate <=> CMP + Phosphatidylglycerophosphate (R01801, EC 2.7.8.5). Catalysed by CDP-diacylglycerol---glycerol-3-phosphate 3-phosphatidyltransferase: Tthe_1393.
* Phosphatidylglycerophosphate <=> Phosphatidylglycerol. Phosphatidylglycerophosphate + H2O <=> Phosphatidylglycerol + Orthophosphate (R02029, EC 3.1.3.27). Catalysed by phosphatidylglycerophosphatase: Tthe_1275.
* CDP-diacylglycerol + Phosphatidylglycerol <=> Cardiolipin. Phosphatidylglycerol + CDP-diacylglycerol <=> Cardiolipin + CMP (R02030, EC 2.7.8.41). Catalysed by cardiolipin synthase (CMP-forming): Tthe_1033.
* D-Glucose 6-phosphate <=> D-Glucose. ATP + D-Glucose <=> ADP + D-Glucose 6-phosphate (R00299, EC 2.7.1.2). Catalysed by glucokinase: Tthe_0072, Tthe_0638.
* D-Glucose 6-phosphate <=> D-Fructose 6-phosphate (R00771, EC 5.3.1.9). Catalysed by glucose-6-phosphate isomerase: Tthe_0838.
* Lactosylceramide <=> Glucosylceramide. Lactosylceramide + H2O <=> Glucosylceramide + D-Galactose (R03355, EC 3.2.1.23). Catalysed by beta-galactosidase: Tthe_1930.
* Nitroalkane <=> Nitrite. Ethylnitronate + Oxygen + Reduced FMN <=> Acetaldehyde + Nitrite + FMN + H2O (R00025, EC 1.13.12.16). Catalysed by nitronate monooxygenase: Tthe_0133.
* 4-Hydroxy-2-oxoglutarate <=> Glyoxylate. 4-Hydroxy-2-oxoglutarate <=> Pyruvate + Glyoxylate (R00470, EC 4.1.3.42). Catalysed by 2-dehydro-3-deoxyphosphogluconate aldolase / (4S)-4-hydroxy-2-oxoglutarate aldolase: Tthe_2466, Tthe_2483.
* L-Asparagine <=> L-Aspartate. ATP + L-Aspartate + L-Glutamine + H2O <=> AMP + Diphosphate + L-Asparagine + L-Glutamate (R00578, EC 6.3.5.4). Catalysed by asparagine synthase (glutamine-hydrolysing): Tthe_1815, Tthe_1983.
* ITP <=> IMP. ITP + H2O <=> IMP + Diphosphate (R00720, EC 3.6.1.66). Catalysed by XTP/dITP diphosphohydrolase: Tthe_2077.
* ITP <=> IDP. ATP + IDP <=> ADP + ITP (R00722, EC 2.7.4.6). Catalysed by nucleoside-diphosphate kinase: Tthe_1025.
* Ethanol <=> Acetaldehyde. Ethanol + NAD+ <=> Acetaldehyde + NADH + H+ (R00754, EC 1.1.1.1). Catalysed by alcohol dehydrogenase: Tthe_0472, Tthe_0864; acetaldehyde dehydrogenase / alcohol dehydrogenase: Tthe_2646.
* D-Sorbitol <=> D-Fructose. D-Sorbitol + NAD+ <=> D-Fructose + NADH + H+ (R00875, EC 1.1.1.14). Catalysed by L-iditol 2-dehydrogenase: Tthe_1732, Tthe_1909, Tthe_1910.
* D-Ribose <=> D-Ribose 5-phosphate. ATP + D-Ribose <=> ADP + D-Ribose 5-phosphate (R01051, EC 2.7.1.15). Catalysed by ribokinase: Tthe_1726.
* ADP-ribose <=> D-Ribose 5-phosphate. ADP-ribose + H2O <=> AMP + D-Ribose 5-phosphate (R01054, EC 3.6.1.13, 3.6.1.-). Catalysed by ADP-ribose diphosphatase: Tthe_1327.
* Butanal <=> Butanoyl-CoA. Butanal + CoA + NAD+ <=> Butanoyl-CoA + NADH + H+ (R01172, EC 1.2.1.10). Catalysed by acetaldehyde dehydrogenase / alcohol dehydrogenase: Tthe_2646.
* O-Acetyl-L-homoserine <=> L-Homocysteine. O-Acetyl-L-homoserine + Hydrogen sulfide <=> L-Homocysteine + Acetate (R01287, EC 2.5.1.49). Catalysed by O-acetylhomoserine (thiol)-lyase: Tthe_0724, Tthe_1589.
* 1,4-beta-D-Xylan <=> D-Xylose. D-Xylose + 1,4-beta-D-Xylan <=> 1,4-beta-D-Xylan + H2O (R01433, EC 3.2.1.37). Catalysed by xylan 1,4-beta-xylosidase: Tthe_0660, Tthe_0983; xylan 1,4-beta-xylosidase: Tthe_0982.
* D-Xylose <=> D-Xylulose (R01432, EC 5.3.1.5). Catalysed by xylose isomerase: Tthe_2492.
* Cob(I)alamin <=> Cobamide coenzyme. ATP + Cob(I)alamin <=> Triphosphate + Cobamide coenzyme (R01492, EC 2.5.1.17). Catalysed by cob(I)alamin adenosyltransferase: Tthe_1057.
* Deoxycytidine <=> dCMP. dCMP + H2O <=> Deoxycytidine + Orthophosphate (R01664, EC 3.1.3.5). Catalysed by 5'/3'-nucleotidase: Tthe_1355; 2',3'-cyclic-nucleotide 2'-phosphodiesterase / 3'-nucleotidase / 5'-nucleotidase: Tthe_2345.
* (R)-S-Lactoylglutathione <=> (R)-Lactate. (R)-S-Lactoylglutathione + H2O <=> Glutathione + (R)-Lactate (R01736, EC 3.1.2.6). Catalysed by hydroxyacylglutathione hydrolase: Tthe_1548.
* O-Acetyl-L-homoserine <=> L-Homoserine. Acetyl-CoA + L-Homoserine <=> CoA + O-Acetyl-L-homoserine (R01776, EC 2.3.1.31). Catalysed by homoserine O-succinyltransferase/O-acetyltransferase: Tthe_0712.
* O-Acetyl-L-homoserine <=> L-Homocysteine. O-Acetyl-L-homoserine + Thiosulfate + Thioredoxin + H+ <=> L-Homocysteine + Sulfite + Thioredoxin disulfide + Acetate (R02026). Catalysed by O-acetylhomoserine (thiol)-lyase: Tthe_0724, Tthe_1589.
* (S)-Lactaldehyde <=> Methylglyoxal. (S)-Lactaldehyde + NAD+ <=> Methylglyoxal + NADH + H+ (R10715, EC 1.1.1.6). Catalysed by glycerol dehydrogenase: Tthe_1821.
* Nicotinamide-beta-riboside <=> Nicotinamide. Nicotinamide-beta-riboside + Orthophosphate <=> Nicotinamide + alpha-D-Ribose 1-phosphate (R02294, EC 2.4.2.1). Catalysed by purine-nucleoside phosphorylase: Tthe_2008.
* Nicotinamide-beta-riboside <=> Nicotinamide D-ribonucleotide. Nicotinamide D-ribonucleotide + H2O <=> Nicotinamide-beta-riboside + Orthophosphate (R02323, EC 3.1.3.5). Catalysed by 5'/3'-nucleotidase: Tthe_1355; 2',3'-cyclic-nucleotide 2'-phosphodiesterase / 3'-nucleotidase / 5'-nucleotidase: Tthe_2345.
* Nicotinamide D-ribonucleotide <=> NAD+. ATP + Nicotinamide D-ribonucleotide <=> Diphosphate + NAD+ (R00137, EC 2.7.7.18). Catalysed by nicotinate-nucleotide adenylyltransferase: Tthe_1143.
* Deoxycytidine <=> Deoxyuridine. Deoxycytidine + H2O <=> Deoxyuridine + Ammonia (R02485, EC 3.5.4.5). Catalysed by cytidine deaminase: Tthe_2234.
* Deoxyuridine <=> dUMP. ATP + Deoxyuridine <=> ADP + dUMP (R02099, EC 2.7.1.21). Catalysed by thymidine kinase: Tthe_2537.
* Deoxyuridine <=> dUMP. dUMP + H2O <=> Deoxyuridine + Orthophosphate (R02102, EC 3.1.3.5). Catalysed by 5'/3'-nucleotidase: Tthe_1355; 2',3'-cyclic-nucleotide 2'-phosphodiesterase / 3'-nucleotidase / 5'-nucleotidase: Tthe_2345.
* Deoxyuridine <=> Uracil. Deoxyuridine + Orthophosphate <=> Uracil + 2-Deoxy-D-ribose 1-phosphate (R02484, EC 2.4.2.2, 2.4.2.3, 2.4.2.1). Catalysed by pyrimidine-nucleoside phosphorylase: Tthe_2232; uridine phosphorylase: Tthe_1705; purine-nucleoside phosphorylase: Tthe_2008.
* beta-D-Fructose 6-phosphate <=> alpha-D-Glucose 6-phosphate. alpha-D-Glucose 6-phosphate <=> beta-D-Fructose 6-phosphate (R02740, EC 5.3.1.9). Catalysed by glucose-6-phosphate isomerase: Tthe_0838.
* 2-Deoxy-D-ribose 1-phosphate <=> 2-Deoxy-D-ribose 5-phosphate (R02749, EC 5.4.2.7). Catalysed by phosphopentomutase: Tthe_1688, Tthe_2233.
* 2-Deoxy-D-ribose 5-phosphate <=> D-Glyceraldehyde 3-phosphate. 2-Deoxy-D-ribose 5-phosphate <=> D-Glyceraldehyde 3-phosphate + Acetaldehyde (R01066, EC 4.1.2.4). Catalysed by deoxyribose-phosphate aldolase: Tthe_1201.
* 2-Deoxy-D-ribose 5-phosphate <=> Deoxyribose. 2-Deoxy-D-ribose 5-phosphate + ADP <=> Deoxyribose + ATP (R02750, EC 2.7.1.15). Catalysed by ribokinase: Tthe_1726.
* 3-Oxoacyl-[acyl-carrier protein] <=> (3R)-3-Hydroxyacyl-[acyl-carrier protein]. (3R)-3-Hydroxyacyl-[acyl-carrier protein] + NADP+ <=> 3-Oxoacyl-[acyl-carrier protein] + NADPH + H+ (R02767, EC 1.1.1.100). Catalysed by 3-oxoacyl-[acyl-carrier protein] reductase: Tthe_0061, Tthe_1493.
* (3R)-3-Hydroxyacyl-[acyl-carrier protein] <=> trans-2,3-Dehydroacyl-[acyl-carrier protein]. (3R)-3-Hydroxyacyl-[acyl-carrier protein] <=> trans-2,3-Dehydroacyl-[acyl-carrier protein] + H2O (R10208, EC 4.2.1.59). Catalysed by 3-hydroxyacyl-[acyl-carrier-protein] dehydratase: Tthe_2506.
* UDP-N-acetylmuramoyl-L-alanine <=> UDP-N-acetylmuramoyl-L-alanyl-D-glutamate. ATP + UDP-N-acetylmuramoyl-L-alanine + D-Glutamate <=> ADP + Orthophosphate + UDP-N-acetylmuramoyl-L-alanyl-D-glutamate (R02783, EC 6.3.2.9). Catalysed by UDP-N-acetylmuramoylalanine--D-glutamate ligase: Tthe_1768.
* UDP-N-acetylmuramoyl-L-alanyl-gamma-D-glutamyl-L-lysine <=> UDPMurNAc(oyl-L-Ala-D-gamma-Glu-L-Lys-D-Ala-D-Ala). ATP + UDP-N-acetylmuramoyl-L-alanyl-gamma-D-glutamyl-L-lysine + D-Alanyl-D-alanine <=> ADP + Orthophosphate + UDPMurNAc(oyl-L-Ala-D-gamma-Glu-L-Lys-D-Ala-D-Ala) (R04573, EC 6.3.2.10). Catalysed by UDP-N-acetylmuramoyl-tripeptide--D-alanyl-D-alanine ligase: Tthe_1770.
* UDPMurNAc(oyl-L-Ala-D-gamma-Glu-L-Lys-D-Ala-D-Ala) <=> MurAc(oyl-L-Ala-D-gamma-Glu-L-Lys-D-Ala-D-Ala)-diphospho-undecaprenol. UDPMurNAc(oyl-L-Ala-D-gamma-Glu-L-Lys-D-Ala-D-Ala) + di-trans,poly-cis-Undecaprenyl phosphate <=> UMP + MurAc(oyl-L-Ala-D-gamma-Glu-L-Lys-D-Ala-D-Ala)-diphospho-undecaprenol (R05629, EC 2.7.8.13). Catalysed by phospho-N-acetylmuramoyl-pentapeptide-transferase: Tthe_1769.
* MurAc(oyl-L-Ala-D-gamma-Glu-L-Lys-D-Ala-D-Ala)-diphospho-undecaprenol <=> Undecaprenyl-diphospho-N-acetylmuramoyl-(N-acetylglucosamine)-L-alanyl-gamma-D-glutamyl-L-lysyl-D-alanyl-D-alanine. MurAc(oyl-L-Ala-D-gamma-Glu-L-Lys-D-Ala-D-Ala)-diphospho-undecaprenol + UDP-N-acetyl-alpha-D-glucosamine <=> Undecaprenyl-diphospho-N-acetylmuramoyl-(N-acetylglucosamine)-L-alanyl-gamma-D-glutamyl-L-lysyl-D-alanyl-D-alanine + UDP (R05662, EC 2.4.1.227). Catalysed by UDP-N-acetylglucosamine--N-acetylmuramyl-(pentapeptide) pyrophosphoryl-undecaprenol N-acetylglucosamine transferase: Tthe_1766.
* Undecaprenyl-diphospho-N-acetylmuramoyl-(N-acetylglucosamine)-L-alanyl-gamma-D-glutamyl-L-lysyl-D-alanyl-D-alanine <=> Undecaprenyl-diphospho-N-acetylmuramoyl-(N-acetylglucosamine)-L-alanyl-D-isoglutaminyl-L-lysyl-D-alanyl-D-alanine. ATP + Undecaprenyl-diphospho-N-acetylmuramoyl-(N-acetylglucosamine)-L-alanyl-gamma-D-glutamyl-L-lysyl-D-alanyl-D-alanine + Ammonia <=> ADP + Orthophosphate + Undecaprenyl-diphospho-N-acetylmuramoyl-(N-acetylglucosamine)-L-alanyl-D-isoglutaminyl-L-lysyl-D-alanyl-D-alanine (R05030, EC 6.3.5.13). Catalysed by lipid II isoglutaminyl synthase (glutamine-hydrolysing): Tthe_0006; lipid II isoglutaminyl synthase (glutamine-hydrolysing): Tthe_0007.
* XTP <=> Xanthosine 5'-phosphate. XTP + H2O <=> Xanthosine 5'-phosphate + Diphosphate (R02720, EC 3.6.1.66). Catalysed by XTP/dITP diphosphohydrolase: Tthe_2077.
* Pantetheine <=> Pantetheine 4'-phosphate. ATP + Pantetheine <=> ADP + Pantetheine 4'-phosphate (R02971, EC 2.7.1.33). Catalysed by type III pantothenate kinase: Tthe_0371.
* 3-Mercaptolactate <=> Mercaptopyruvate. 3-Mercaptolactate + NAD+ <=> Mercaptopyruvate + NADH + H+ (R03104, EC 1.1.1.27). Catalysed by L-lactate dehydrogenase: Tthe_2412.
* UDP-N-acetylmuramoyl-L-alanine <=> UDP-N-acetylmuramate. ATP + UDP-N-acetylmuramate + L-Alanine <=> ADP + Orthophosphate + UDP-N-acetylmuramoyl-L-alanine (R03193, EC 6.3.2.8). Catalysed by UDP-N-acetylmuramate--alanine ligase: Tthe_0191.
* Pseudouridine <=> Pseudouridine 5'-phosphate. ATP + Pseudouridine <=> ADP + Pseudouridine 5'-phosphate (R03315, EC 2.7.1.83). Catalysed by pseudouridine kinase: Tthe_1699.
* 2',3'-Cyclic AMP <=> 3'-AMP. 2',3'-Cyclic AMP + H2O <=> 3'-AMP (R03537, EC 3.1.4.16). Catalysed by 2',3'-cyclic-nucleotide 2'-phosphodiesterase / 3'-nucleotidase / 5'-nucleotidase: Tthe_2345; 2',3'-cyclic-nucleotide 2'-phosphodiesterase: Tthe_1383.
* 3'-AMP <=> Adenosine. 3'-AMP + H2O <=> Adenosine + Orthophosphate (R01562, EC 3.1.3.6). Catalysed by 5'/3'-nucleotidase: Tthe_1355; 2',3'-cyclic-nucleotide 2'-phosphodiesterase / 3'-nucleotidase / 5'-nucleotidase: Tthe_2345.
* 2',3'-Cyclic UMP <=> 3'-UMP. 2',3'-Cyclic UMP + H2O <=> 3'-UMP (R03538, EC 3.1.4.16). Catalysed by 2',3'-cyclic-nucleotide 2'-phosphodiesterase / 3'-nucleotidase / 5'-nucleotidase: Tthe_2345; 2',3'-cyclic-nucleotide 2'-phosphodiesterase: Tthe_1383.
* 3'-UMP <=> Uridine. 3'-UMP + H2O <=> Uridine + Orthophosphate (R01877, EC 3.1.3.6). Catalysed by 5'/3'-nucleotidase: Tthe_1355; 2',3'-cyclic-nucleotide 2'-phosphodiesterase / 3'-nucleotidase / 5'-nucleotidase: Tthe_2345.
* Carbamate <=> Carbamoyl phosphate. ATP + Carbamate <=> ADP + Carbamoyl phosphate (R01395, EC 2.7.2.2, 6.3.5.5). Catalysed by carbamate kinase: Tthe_2160; carbamoyl-phosphate synthase large subunit: Tthe_0245; carbamoyl-phosphate synthase small subunit: Tthe_0244.
* D-Allose 6-phosphate <=> D-Allulose 6-phosphate (R09030, EC 5.3.1.6). Catalysed by ribose 5-phosphate isomerase B: Tthe_1904, Tthe_2464, Tthe_2530.
* D-Allulose 6-phosphate <=> D-Fructose 6-phosphate (R09031, EC 5.1.3.-). Catalysed by D-allulose-6-phosphate 3-epimerase: Tthe_1731.
* L-Selenocysteine <=> L-Alanine + Hydrogen selenide. L-Selenocysteine + Reduced acceptor <=> Hydrogen selenide + L-Alanine + Acceptor (R03599, EC 4.4.1.16). Catalysed by cysteine desulfurase / selenocysteine lyase: Tthe_2636.
* Glutaminyl-tRNA <=> L-Glutamyl-tRNA(Gln). Glutaminyl-tRNA + L-Glutamate + Orthophosphate + ADP <=> L-Glutamyl-tRNA(Gln) + L-Glutamine + ATP + H2O (R03905, EC 6.3.5.7). Catalysed by aspartyl-tRNA(Asn)/glutamyl-tRNA(Gln) amidotransferase subunit A: Tthe_2088; aspartyl-tRNA(Asn)/glutamyl-tRNA(Gln) amidotransferase subunit B: Tthe_2087; aspartyl-tRNA(Asn)/glutamyl-tRNA(Gln) amidotransferase subunit C: Tthe_2089.
* L-Glutamyl-tRNA(Gln) <=> L-Glutamate. ATP + L-Glutamate + tRNA(Gln) <=> AMP + Diphosphate + L-Glutamyl-tRNA(Gln) (R03651, EC 6.1.1.24). Catalysed by nondiscriminating glutamyl-tRNA synthetase: Tthe_0409.
* 2',3'-Cyclic CMP <=> 3'-CMP. 2',3'-Cyclic CMP + H2O <=> 3'-CMP (R03929, EC 3.1.4.16). Catalysed by 2',3'-cyclic-nucleotide 2'-phosphodiesterase / 3'-nucleotidase / 5'-nucleotidase: Tthe_2345; 2',3'-cyclic-nucleotide 2'-phosphodiesterase: Tthe_1383.
* 3'-CMP <=> Cytidine. 3'-CMP + H2O <=> Cytidine + Orthophosphate (R02370, EC 3.1.3.6). Catalysed by 5'/3'-nucleotidase: Tthe_1355; 2',3'-cyclic-nucleotide 2'-phosphodiesterase / 3'-nucleotidase / 5'-nucleotidase: Tthe_2345.
* alpha-D-Galactosyl-(1->4)-beta-D-galactosyl-(1->4)-beta-D-glucosyl-(1<->1)-ceramide <=> Lactosylceramide. alpha-D-Galactosyl-(1->4)-beta-D-galactosyl-(1->4)-beta-D-glucosyl-(1<->1)-ceramide + H2O <=> D-Galactose + Lactosylceramide (R03618, EC 3.2.1.22). Catalysed by alpha-galactosidase: Tthe_0140.
* 2-Methylbut-2-enoyl-CoA <=> (S)-2-Methylbutanoyl-CoA. (S)-2-Methylbutanoyl-CoA + Acceptor <=> 2-Methylbut-2-enoyl-CoA + Reduced acceptor (R03172, EC 1.3.8.1). Catalysed by butyryl-CoA dehydrogenase: Tthe_1660.
* Phenylpropanoate <=> trans-Cinnamate. Phenylpropanoate + NAD+ <=> trans-Cinnamate + NADH + H+ (R02252, EC 1.3.1.31). Catalysed by 2-enoate reductase: Tthe_2455.
* L-Selenocystathionine <=> Selenohomocysteine. L-Selenocystathionine + H2O <=> Selenohomocysteine + Ammonia + Pyruvate (R04941, EC 4.4.1.13). Catalysed by cysteine-S-conjugate beta-lyase: Tthe_0722.
* Selenohomocysteine <=> L-Selenomethionine. Selenohomocysteine + 5-Methyltetrahydropteroyltri-L-glutamate <=> L-Selenomethionine + Tetrahydropteroyltri-L-glutamate (R09365, EC 2.1.1.13). Catalysed by 5-methyltetrahydrofolate--homocysteine methyltransferase: Tthe_0849.
* L-Selenomethionine <=> Selenomethionyl-tRNA(Met). ATP + L-Selenomethionine + tRNA(Met) <=> AMP + Diphosphate + Selenomethionyl-tRNA(Met) (R04773, EC 6.1.1.10). Catalysed by methionyl-tRNA synthetase: Tthe_0093.
* 2',3'-Cyclic GMP <=> Guanosine 3'-phosphate. 2',3'-Cyclic GMP + H2O <=> Guanosine 3'-phosphate (R05135, EC 3.1.4.16). Catalysed by 2',3'-cyclic-nucleotide 2'-phosphodiesterase / 3'-nucleotidase / 5'-nucleotidase: Tthe_2345; 2',3'-cyclic-nucleotide 2'-phosphodiesterase: Tthe_1383.
* Guanosine 3'-phosphate <=> Guanosine. Guanosine 3'-phosphate + H2O <=> Guanosine + Orthophosphate (R02148, EC 3.1.3.6). Catalysed by 5'/3'-nucleotidase: Tthe_1355; 2',3'-cyclic-nucleotide 2'-phosphodiesterase / 3'-nucleotidase / 5'-nucleotidase: Tthe_2345.
* trans-3-Chloroallyl aldehyde <=> trans-3-Chloro-2-propene-1-ol. trans-3-Chloro-2-propene-1-ol + NAD+ <=> trans-3-Chloroallyl aldehyde + NADH + H+ (R05233, EC 1.1.1.1). Catalysed by alcohol dehydrogenase: Tthe_0472, Tthe_0864; acetaldehyde dehydrogenase / alcohol dehydrogenase: Tthe_2646.
* cis-3-Chloroallyl aldehyde <=> cis-3-Chloro-2-propene-1-ol. cis-3-Chloro-2-propene-1-ol + NAD+ <=> cis-3-Chloroallyl aldehyde + NADH + H+ (R05234, EC 1.1.1.1). Catalysed by alcohol dehydrogenase: Tthe_0472, Tthe_0864; acetaldehyde dehydrogenase / alcohol dehydrogenase: Tthe_2646.
* Cobalt-precorrin 3 <=> Cobalt-precorrin 4. Cobalt-precorrin 3 + S-Adenosyl-L-methionine <=> Cobalt-precorrin 4 + S-Adenosyl-L-homocysteine (R05809, EC 2.1.1.131). Catalysed by precorrin-3B C17-methyltransferase / cobalt-factor III methyltransferase: Tthe_1839.
* L-Allothreonine <=> Glycine. L-Allothreonine <=> Glycine + Acetaldehyde (R06171, EC 4.1.2.48). Catalysed by threonine aldolase: Tthe_0226.
* (R)-Lipoate <=> Lipoyl-AMP. ATP + (R)-Lipoate <=> Diphosphate + Lipoyl-AMP (R07770, EC 6.3.1.20). Catalysed by lipoate---protein ligase: Tthe_1956.
* Linamarin <=> Acetone cyanohydrin. Linamarin + H2O <=> Acetone cyanohydrin + beta-D-Glucose (R10040, EC 3.2.1.21). Catalysed by beta-glucosidase: Tthe_0696, Tthe_2487; beta-glucosidase: Tthe_1813.
* Propane-1,2-diol <=> Hydroxyacetone. Propane-1,2-diol + NAD+ <=> Hydroxyacetone + NADH + H+ (R10717, EC 1.1.1.6). Catalysed by glycerol dehydrogenase: Tthe_1821.
* (S)-2-Aminobutanoate <=> 2-Oxobutanoate. (S)-2-Aminobutanoate + 2-Oxoglutarate <=> 2-Oxobutanoate + L-Glutamate (R10991, EC 2.6.1.42). Catalysed by branched-chain amino acid aminotransferase: Tthe_1160.
* (R)-Lipoate <=> Enzyme N6-(lipoyl)lysine. ATP + (R)-Lipoate + [Lipoyl-carrier protein]-L-lysine <=> Protein N6-(lipoyl)lysine + AMP + Diphosphate (R11143, EC 6.3.1.20). Catalysed by lipoate---protein ligase: Tthe_1956.
* Isomaltose <=> D-Glucose. Isomaltose + H2O <=> alpha-D-Glucose + D-Glucose (R01718, EC 3.2.1.10). Catalysed by oligo-1,6-glucosidase: Tthe_1923.
* Acyl-[acyl-carrier protein] <=> Acyl phosphate. Acyl-[acyl-carrier protein] + Orthophosphate <=> Acyl phosphate + Acyl-carrier protein (R12240, EC 2.3.1.274). Catalysed by phosphate acyltransferase: Tthe_1497.
* (R)-Lipoate <=> Lipoylprotein. ATP + (R)-Lipoate + Glycine cleavage system H <=> Lipoylprotein + AMP + Diphosphate (R12433, EC 6.3.1.20). Catalysed by lipoate---protein ligase: Tthe_1956.
* Dihydrolipoate <=> Dihydrolipoyl-AMP. ATP + Dihydrolipoate <=> Dihydrolipoyl-AMP + Diphosphate (R12434). Catalysed by lipoate---protein ligase: Tthe_1956.
* Daidzin <=> Daidzein. Daidzin + H2O <=> Daidzein + beta-D-Glucose (R13051, EC 3.2.1.21). Catalysed by beta-glucosidase: Tthe_0696, Tthe_2487; beta-glucosidase: Tthe_1813.
* Acyl-[acyl-carrier protein] + Malonyl-[acyl-carrier protein] <=> 3-Oxoacyl-[acyl-carrier protein] + CO2 + Acyl-carrier protein (R02768, EC 2.3.1.179). Catalysed by 3-oxoacyl-[acyl-carrier-protein] synthase II: Tthe_1491.

Other genes on the map
* Tthe_0889: F-type H+-transporting ATPase subunit a [K02108]
* Tthe_0891: F-type H+-transporting ATPase subunit b [K02109]
* Tthe_0890: F-type H+-transporting ATPase subunit c [K02110]
* Tthe_0893: ATP synthase F1, alpha subunit [K02111; EC 7.1.2.2, 7.2.2.1]
* Tthe_0895: ATP synthase F1, beta subunit [K02112; EC 7.1.2.2, 7.2.2.1]
* Tthe_0892: F-type H+-transporting ATPase subunit delta [K02113]
* Tthe_0896: F-type H+-transporting ATPase subunit epsilon [K02114]
* Tthe_0894: F-type H+-transporting ATPase subunit gamma [K02115]
* Tthe_1618: glucosamine-6-phosphate isomerase [K02564; EC 3.5.99.6]
* Tthe_1068: FAD-dependent pyridine nucleotide-disulphide oxidoreductase [K03885; EC 1.6.5.9]
* Tthe_0630: Peptidoglycan glycosyltransferase [K05364]
* Tthe_2367: penicillin-binding protein, 1A family [K05366; EC 2.4.99.28, 3.4.16.4]
* Tthe_1127: penicillin-binding protein 2 [K05515; EC 3.4.16.4]
* Tthe_1272: penicillin-binding protein transpeptidase [K05515; EC 3.4.16.4]
* Tthe_1148: Serine-type D-Ala-D-Ala carboxypeptidase [K07258; EC 3.4.16.4]
* Tthe_1331: Serine-type D-Ala-D-Ala carboxypeptidase [K07258; EC 3.4.16.4]
* Tthe_1345: Serine-type D-Ala-D-Ala carboxypeptidase [K07258; EC 3.4.16.4]
* Tthe_0703: Peptidoglycan glycosyltransferase [K08384]
* Tthe_1772: stage V sporulation protein D [K08384]

Modules complete in this genome
* Valine/isoleucine biosynthesis, pyruvate => valine / 2-oxobutanoate => isoleucine (M00019)
* Cysteine biosynthesis, serine => cysteine (M00021)
* Shikimate pathway, phosphoenolpyruvate + erythrose-4P => chorismate (M00022)
* Tryptophan biosynthesis, chorismate => tryptophan (M00023)
* Histidine biosynthesis, PRPP => histidine (M00026)
* Ornithine biosynthesis, glutamate => ornithine (M00028)
* Adenine ribonucleotide biosynthesis, IMP => ADP,ATP (M00049)
* Guanine ribonucleotide biosynthesis, IMP => GDP,GTP (M00050)
* Pyrimidine ribonucleotide biosynthesis, UMP => UDP/UTP,CDP/CTP (M00052)
* beta-Oxidation, acyl-CoA synthesis (M00086)
* Polyamine biosynthesis, arginine => agmatine => putrescine => spermidine (M00133)
* Glucuronate degradation, glucuronate => pyruvate + glyceraldehyde-3P (M00061)
* C1-unit interconversion, prokaryotes (M00140)
* Glycolysis, core module involving three-carbon compounds (M00002)
* PRPP biosynthesis, ribose-5P => PRPP (M00005)
* Glycolysis (Embden-Meyerhof pathway), glucose => pyruvate (M00001)
* NAD biosynthesis, aspartate => quinolinate => NAD (M00115)
* Pentose phosphate pathway, non-oxidative phase, fructose-6P => ribose-5P (M00007)
* Proline biosynthesis, glutamate => proline (M00015)
* Lysine biosynthesis, succinyl-DAP pathway, aspartate => lysine (M00016)
* Threonine biosynthesis, aspartate => homoserine => threonine (M00018)
* Coenzyme A biosynthesis, pantothenate => CoA (M00120)
* UDP-Glc biosynthesis, Glc => UDP-Glc (M00549)
* Glycine cleavage system (M00621)
* UDP-Gal biosynthesis, Gal => UDP-Gal (M00554)
* Galacturonate degradation, bacteria, galacturonate => pyruvate + glyceraldehyde-3P (M00631)
* F-type ATPase, prokaryotes and chloroplasts (M00157)
* Phosphate acetyltransferase-acetate kinase pathway, acetyl-CoA => acetate (M00579)
* Leucine biosynthesis, 2-oxoisovalerate => 2-oxoisocaproate (M00432)
* Fatty acid biosynthesis, elongation (M00083)
* Pyruvate oxidation, pyruvate => acetyl-CoA (M00307)
* Nitrogen fixation, nitrogen => ammonia (M00175)
* Arginine biosynthesis, ornithine => arginine (M00844)
* UDP-GlcNAc biosynthesis, prokaryotes, Fru-6P => UDP-GlcNAc (M00909)
* Pyridoxal phosphate biosynthesis, R5P + glyceraldehyde-3P + glutamine => pyridoxal-P (M00916)
* Thiamine salvage pathway, HMP/HET => TMP (M00899)
* UDP-MurNAc biosynthesis, Fru-6P => UDP-MurNAc (M00995)
* GDP-Man biosynthesis, Fru-6P => GDP-Man (M01000)

Related pathways
* Glycolysis / Gluconeogenesis; Citrate cycle (TCA cycle); Pentose phosphate pathway; Pentose and glucuronate interconversions; Fructose and mannose metabolism; Galactose metabolism; Ascorbate and aldarate metabolism; Fatty acid biosynthesis; Fatty acid degradation; Ubiquinone and other terpenoid-quinone biosynthesis; Oxidative phosphorylation; Arginine biosynthesis; Purine metabolism; Pyrimidine metabolism; Alanine, aspartate and glutamate metabolism; Glycine, serine and threonine metabolism; Monobactam biosynthesis; Cysteine and methionine metabolism; Valine, leucine and isoleucine degradation; Valine, leucine and isoleucine biosynthesis; Lysine biosynthesis; Lysine degradation; Penicillin and cephalosporin biosynthesis; Arginine and proline metabolism; Carbapenem biosynthesis; Histidine metabolism; Tyrosine metabolism; Phenylalanine metabolism; Benzoate degradation; Tryptophan metabolism; Phenylalanine, tyrosine and tryptophan biosynthesis; Novobiocin biosynthesis; beta-Alanine metabolism; Taurine and hypotaurine metabolism; Selenocompound metabolism; Cyanoamino acid metabolism; D-Amino acid metabolism; Glutathione metabolism; Starch and sucrose metabolism; Other glycan degradation; Amino sugar and nucleotide sugar metabolism; Streptomycin biosynthesis; O-Antigen nucleotide sugar biosynthesis; O-Antigen repeat unit biosynthesis; Exopolysaccharide biosynthesis; Peptidoglycan biosynthesis; Teichoic acid biosynthesis; Glycerolipid metabolism; Glycerophospholipid metabolism; Sphingolipid metabolism; Pyruvate metabolism; Chloroalkane and chloroalkene degradation; Naphthalene degradation; Aminobenzoate degradation; Glyoxylate and dicarboxylate metabolism; Propanoate metabolism; Styrene degradation; Butanoate metabolism; C5-Branched dibasic acid metabolism; One carbon pool by folate; Methane metabolism; Thiamine metabolism; Riboflavin metabolism; Vitamin B6 metabolism; Nicotinate and nicotinamide metabolism; Pantothenate and CoA biosynthesis; Biotin metabolism; Lipoic acid metabolism; Folate biosynthesis; Porphyrin metabolism; Terpenoid backbone biosynthesis; Nitrogen metabolism; Sulfur metabolism; Degradation of flavonoids; Biosynthesis of various plant secondary metabolites
